Organism: Mus musculus
Category: Metabolic

Summary:
A triglyceride (TG, triacylglycerol, TAG, or triacylglyceride) is an ester derived from glycerol and three fatty acids. Triglycerides are the main constituents of body fat in humans and other animals, as well as vegetable fat. They are also present in the blood to enable the bidirectional transference of adipose fat and blood glucose from the liver, and are a major component of human skin oils (Wikipedia). De novo biosynthesis of triglycerides is also known as the phosphatidic acid pathway, and it is mainly associated with the liver and adipose tissue. All membrane-localized enzymes are coloured dark green in the image. First, dihydroxyacetone phosphate (or glycerone phosphate) from glycolysis is used by the cytosolic enzyme glycerol-3-phosphate dehydrogenase [NAD(+)] to synthesize sn-glycerol 3-phosphate. Second, the mitochondrial outer membrane enzyme glycerol-3-phosphate acyltransferase esterifies an acyl-group to the sn-1 position of sn-glycerol 3-phosphate to form 1-acyl-sn-glycerol 3-phosphate (lysophosphatidic acid or LPA). The next three steps are localized to the endoplasmic reticulum membrane. The enzyme 1-acyl-sn-glycerol-3-phosphate acyltransferase converts LPA into phosphatidic acid (1,2-diacyl-sn-glycerol 3-phosphate) by esterifying an acyl-group to the sn-2 position of the glycerol backbone. Next, magnesium-dependent phosphatidate phosphatase catalyzes the conversion of phosphatidic acid into diacylglycerol. Last, the enzyme diacylglycerol O-acyltransferase synthesizes triacylglycerol from diacylglycerol and a fatty acyl-CoA.

Steps:
1. NADH + Dihydroxyacetone phosphate + Hydrogen Ion => NAD + Glycerol 3-phosphate; catalysed by Glycerol-3-phosphate dehydrogenase [NAD(+)], cytoplasmic (Gpd1)
2. Eicosanoyl-CoA + Glycerol 3-phosphate => Coenzyme A + LPA(20:0/0:0); catalysed by Glycerol-3-phosphate acyltransferase 1, mitochondrial (Gpam)
3. Transport: LPA(20:0/0:0) [Mitochondrial Outer Membrane] => LPA(20:0/0:0) [Endoplasmic Reticulum Membrane]
4. LPA(20:0/0:0) + Adrenoyl-CoA => Coenzyme A + PA(20:0/22:4(7Z,10Z,13Z,16Z)); catalysed by 1-acyl-sn-glycerol-3-phosphate acyltransferase beta (Agpat2)
5. Water + PA(20:0/22:4(7Z,10Z,13Z,16Z)) => DG(20:0/22:4(7Z,10Z,13Z,16Z)/0:0) + Phosphate; catalysed by Phosphatidate phosphatase LPIN1 (Lpin1)
6. Tetracosanoyl-CoA + DG(20:0/22:4(7Z,10Z,13Z,16Z)/0:0) => Coenzyme A + TG(20:0/22:4(7Z,10Z,13Z,16Z)/24:0); catalysed by Diacylglycerol O-acyltransferase 1 (Dgat1)

Linked pathways:
Glycolysis via Dihydroxyacetone phosphate

Proteins:
Diacylglycerol O-acyltransferase 1 (Dgat1, Q9Z2A7); Glycerol-3-phosphate acyltransferase 1, mitochondrial (Gpam, Q61586); Phosphatidate phosphatase LPIN1 (Lpin1, Q91ZP3); 1-acyl-sn-glycerol-3-phosphate acyltransferase beta (Agpat2, Q8K3K7); Glycerol-3-phosphate dehydrogenase [NAD(+)], cytoplasmic (Gpd1, P13707)

Metabolites:
Adrenoyl-CoA; Coenzyme A; DG(20:0/22:4(7Z,10Z,13Z,16Z)/0:0); Dihydroxyacetone phosphate; Eicosanoyl-CoA; Glycerol 3-phosphate; Hydrogen Ion; LPA(20:0/0:0); NAD; NADH; PA(20:0/22:4(7Z,10Z,13Z,16Z)); Phosphate; TG(20:0/22:4(7Z,10Z,13Z,16Z)/24:0); Tetracosanoyl-CoA; Water

Pathway: De Novo Triacylglycerol Biosynthesis TG(20:0/22:4(7Z,10Z,13Z,16Z)/24:0) (SMP0067570, PW068580)